Organism: Saccharomyces cerevisiae
Category: Metabolite Pathway / Metabolic

Summary
The biosynthesis of cardiolipin (CL) begins in the endoplasmic reticulum. Glycerone phosphate interacts with an NADPH resulting in the release of NADP and glycerol 3-phosphate. Glycerol 3-phosphate reacts with glycerol-3-phosphate O-acyltransferase resulting in the release of 1-acyl-sn-glycerol 3-phosphate (lysophosphatidic acid or LysoPA). The resulting compound reacts with an acyl-CoA via lysophosphatidate acyltransferase, resulting in the release of a phosphatidic acid (PA or 1,2-diacyl-sn-glycerol 3-phosphate). Phosphatidic acid is transported to the mitochondrial outer membrane. Once in, it gets transported into the mitochondrial inner membrane. The phosphatidic acid reacts with cytidine triphosphate through a phosphatidate cytidyltransferase resulting in the release of a CDP-diacylglycerol (CDP-DG). The resulting compound reacts with a glycerol 3-phosphate through a CDP-diacylglycerol-glycerol-3-phosphate 3-phosphatidyltransferase resulting in the release of cytidine monophosphate and phosphatidylglycerophosphate (PGP). PGP reacts with phosphatidylglycerophosphatase GEP4 resulting in the release of phosphatidylglycerol (PG). PG reacts with a CDP-DG through a cardiolipin synthase resulting in the release of CL and cytidine monophosphate. Cardiolipin remodelling begins with the removal of an acyl chain to form 1-monolysocardiolipin (1-MLCL) via the lipase Cld1p. This is followed by the enzyme Taz1p transferring an acyl chain from a phospholipid (e.g. phosphatidylcholine) to reform cardiolipin.

Steps
1. Hydrogen Ion + Glycerone phosphate + NADPH => NADP + Glycerol 3-phosphate
2. (2E)-Hexadecenoyl-CoA + Glycerol 3-phosphate => Coenzyme A + 1-palmitoylglycerol 3-phosphate; catalysed by Glycerol-3-phosphate O-acyltransferase (GPT2, SCT1)
3. Palmityl-CoA + 1-palmitoylglycerol 3-phosphate => Coenzyme A + PA(14:1(11Z)/14:1(9Z)); catalysed by oleoyl-CoA: lysophosphatidate acyltransferase (LOA1, ALE1, TGL4, SLC1, TGL5)
4. Transport: PA(14:1(11Z)/14:1(9Z)) [Mitochondrial Outer Membrane] => PA(14:1(11Z)/14:1(9Z)) [Inner Membrane]; transporter: Ups1/Mdm35p heterodimer (UPS1, MDM35)
5. Transport: PA(14:1(11Z)/14:1(9Z)) [Endoplasmic Reticulum] => PA(14:1(11Z)/14:1(9Z)) [Mitochondrial Outer Membrane]; transporter: ERMES COMPLEX (MMM1, MDM12, MDM10, MDM34)
6. PA(14:1(11Z)/14:1(9Z)) + Cytidine triphosphate + Hydrogen Ion => CDP-DG(14:1(11Z)/14:1(9Z)) + Pyrophosphate; catalysed by Phosphatidate cytidylyltransferase (CDS1, TAM41); EC 2.7.7.41
7. CDP-DG(14:1(11Z)/14:1(9Z)) + Glycerol 3-phosphate => Cytidine monophosphate + PGP(16:0/16:0) + Hydrogen Ion; catalysed by CDP-diacylglycerol--glycerol-3-phosphate 3-phosphatidyltransferase (PGS1); EC 2.7.8.5
8. Water + PGP(16:0/16:0) => PG(16:0/16:0) + Phosphate; catalysed by Phosphatidylglycerophosphatase GEP4, mitochondrial (GEP4); EC 3.1.3.27
9. PG(16:0/16:0) + CDP-DG(20:1(11Z)/24:1(9Z)) => Cytidine monophosphate + CL(14:1(11Z)/14:1(9Z)/20:1(11Z)/24:1(9Z)) + Hydrogen Ion; catalysed by Cardiolipin synthase (CMP-forming) (CRD1); EC 2.7.8.41
10. CL(14:1(11Z)/14:1(9Z)/20:1(11Z)/24:1(9Z)) => CL(14:1(11Z)/14:1(9Z)/20:1(11Z)/24:1(9Z)) (the change is not specified)
11. CL(14:1(11Z)/14:1(9Z)/20:1(11Z)/24:1(9Z)) => 1-MLCL(0:0/16:0/16:0/16:0); catalysed by lipase Cldp1 (CENPK1137D_3078)
12. 1-MLCL(0:0/16:0/16:0/16:0) => 2-MLCL(16:0/16:0/16:0/0:0)
13. 2-MLCL(16:0/16:0/16:0/0:0) => 2-MLCL(16:0/16:0/16:0/0:0) (the change is not specified)
14. 2-MLCL(16:0/16:0/16:0/0:0) => CL(14:1(11Z)/14:1(9Z)/20:1(11Z)/24:1(9Z)); catalysed by transacylase Taz1p (CENPK1137D_1833)

Proteins
Glycerol-3-phosphate O-acyltransferase 2 (GPT2, P36148); Glycerol-3-phosphate O-acyltransferase 1 (SCT1, P32784); acyl-CoA:lyso-phospholipid acyltransferase (ALE1, Q08548); Probable 1-acyl-sn-glycerol-3-phosphate acyltransferase (SLC1, P33333); Lipase 4 (TGL4, P36165); Lysophosphatidic acid:oleoyl-CoA acyltransferase 1 (LOA1, Q06508); Lipase 5 (TGL5, Q12043); CDP-diacylglycerol--glycerol-3-phosphate 3-phosphatidyltransferase (PGS1, P25578); Phosphatidate cytidylyltransferase, mitochondrial (TAM41, P53230); Phosphatidylglycerophosphatase GEP4, mitochondrial (GEP4, P38812); Protein UPS1, mitochondrial (UPS1, Q05776); Mitochondrial distribution and morphology protein 34 (MDM34, P53083); Phosphatidate cytidylyltransferase (CDS1, P38221); Mitochondrial distribution and morphology protein 35 (MDM35, O60200); Maintenance of mitochondrial morphology protein 1 (MMM1, P41800); Mitochondrial distribution and morphology protein 10 (MDM10, P18409); Mitochondrial distribution and morphology protein 12 (MDM12, Q92328); Cardiolipin synthase (CMP-forming) (CRD1, Q07560); lipase Cldp1 (CENPK1137D_3078, N1P9W4); transacylase Taz1p (CENPK1137D_1833, N1NWI7)

Metabolites
(2E)-Hexadecenoyl-CoA; 1-MLCL(0:0/16:0/16:0/16:0); 1-palmitoylglycerol 3-phosphate; 2-MLCL(16:0/16:0/16:0/0:0); CDP-DG(14:1(11Z)/14:1(9Z)); CDP-DG(20:1(11Z)/24:1(9Z)); CL(14:1(11Z)/14:1(9Z)/20:1(11Z)/24:1(9Z)); Coenzyme A; Cytidine monophosphate; Cytidine triphosphate; Glycerol 3-phosphate; Glycerone phosphate; Hydrogen Ion; NADP; NADPH; PA(14:1(11Z)/14:1(9Z)); PG(16:0/16:0); PGP(16:0/16:0); Palmityl-CoA; Phosphate; Pyrophosphate; Water

References
PMID 8196651, PMID 7961476, PMID 15210723, PMID 7476212, PMID 8789261, PMID 9169874, PMID 11544256, PMID 8196765, PMID 24374639, PMID 7608137, PMID 1332308, PMID 8972579, PMID 8203164

Pathway: Cardiolipin Biosynthesis CL(14:1(11Z)/14:1(9Z)/20:1(11Z)/24:1(9Z)) (SMP0008818, PW009676)